One subsystem of 868 (emmaatlls/git_repository_emma), a genome-scale metabolic model of an organism or community that the file does not name: 16 reactions and 24 genes.
The model file names no subsystems; reactions are grouped by the subsystem or pathway that their identifiers have in BiGG, VMH, KEGG or MetaCyc, so a group may be only a fragment of its pathway.

reaction | equation | compartment | EC | gene rule | PMID
Oxoglutarate dehydrogenase (dihydrolipoamide S-succinyltransferase) | Coenzyme A + S Succinyldihydrolipoamide → Dihydrolipoamide + Succinyl-CoA | cytosol | 2.3.1.61 | NCJNGA_02241 | -
Succinyl-CoA synthetase (ADP-forming) | ATP + Coenzyme A + Succinate ⇌ ADP + Phosphate + Succinyl-CoA | cytosol | 6.2.1.5 | NCJNGA_00385 or NCJNGA_04021 or (NCJNGA_00385 and NCJNGA_00386) | -
Fumarate reductase | Fumarate + Menaquinol 8 → Menaquinone 8 + Succinate | cytosol | - | NCJNGA_03010 and NCJNGA_03011 and NCJNGA_03012 and NCJNGA_03013 | -
Fumarate reductase | 2-Demethylmenaquinol 8 + Fumarate → 2-Demethylmenaquinone 8 + Succinate | cytosol | 1.3.99.1 | NCJNGA_03010 and NCJNGA_03011 and NCJNGA_03012 and NCJNGA_03013 | -
Fumarase | Fumarate + H2O ⇌ L-Malate | cytosol | 4.2.1.2 | NCJNGA_01587 or NCJNGA_02778 | -
Malate dehydrogenase | L-Malate + Nicotinamide adenine dinucleotide ⇌ H+ + Nicotinamide adenine dinucleotide - reduced + Oxaloacetate | cytosol | 1.1.1.299, 1.1.1.37 | NCJNGA_03008 | -
Citrate synthase | Acetyl-CoA + H2O + Oxaloacetate → Citrate + Coenzyme A + H+ | cytosol | 2.3.3.1, 2.3.3.16, 2.3.3.3 | NCJNGA_03015 or NCJNGA_03222 | -
Aconitate hydratase | Citrate ⇌ Isocitrate | cytosol | 4.2.1.3 | NCJNGA_02817 or NCJNGA_03002 | -
Aconitase (half-reaction B, Isocitrate hydro-lyase) | Cis-Aconitate + H2O ⇌ Isocitrate | cytosol | 4.2.1.3 | NCJNGA_02817 or NCJNGA_03002 | -
Isocitrate dehydrogenase (NADP) | Isocitrate + Nicotinamide adenine dinucleotide phosphate ⇌ 2-Oxoglutarate + CO2 + Nicotinamide adenine dinucleotide phosphate - reduced | cytosol | 1.1.1.42 | NCJNGA_02636 or NCJNGA_02683 | -
2-Oxogluterate dehydrogenase | 2-Oxoglutarate + Coenzyme A + Nicotinamide adenine dinucleotide → CO2 + Nicotinamide adenine dinucleotide - reduced + Succinyl-CoA | cytosol | 1.2.1.52, 1.2.4.2, 1.8.1.4, 2.3.1.61 | (NCJNGA_02240 and NCJNGA_02241 and NCJNGA_02242) or (NCJNGA_02240 and NCJNGA_02241 and NCJNGA_04456) | -
MNXR84838 | 2-Oxoglutarate + Coenzyme A + 2 Oxidized ferredoxin → CO2 + 2 Reduced ferredoxin + H+ + Succinyl-CoA | cytosol | - | NCJNGA_00614 and NCJNGA_00615 | -
2 oxoglutarate decarboxylase | 2-Oxoglutarate + H+ → CO2 + Succinic semialdehyde | cytosol | 4.1.1.71 | NCJNGA_01919 | -
Aconitase (half-reaction A, Citrate hydro-lyase) | Citrate ⇌ Cis-Aconitate + H2O | cytosol | 4.2.1.3 | NCJNGA_02817 or NCJNGA_03002 | -
Citrate lyase | Citrate → Acetate + Oxaloacetate | cytosol | 4.1.3.6 | NCJNGA_04326 | -
Succinate dehydrogenase | Flavin adenine dinucleotide reduced + Fumarate → Flavin adenine dinucleotide oxidized + Succinate | cytosol | 1.3.5.1 | NCJNGA_03010 and NCJNGA_03011 and NCJNGA_03012 and NCJNGA_03013 | -

Genes: NCJNGA_02817, NCJNGA_03002, NCJNGA_02240, NCJNGA_02241, NCJNGA_02242, NCJNGA_04456, NCJNGA_04326, NCJNGA_03015, NCJNGA_03222, NCJNGA_03010, NCJNGA_03011, NCJNGA_03012, NCJNGA_03013, NCJNGA_01587, NCJNGA_02778, NCJNGA_02636, NCJNGA_02683, NCJNGA_00614, NCJNGA_00615, NCJNGA_03008, NCJNGA_01919, NCJNGA_00385, NCJNGA_04021, NCJNGA_00386

Subsystem: Citric Acid Cycle